Peptidoglycan biosynthesis in Enterococcus faecium
Subsystem of 1352.8996 (emmamglass/PATHGENN), a genome-scale metabolic model of Enterococcus faecium. It holds 9 reactions and 10 genes.
The model file names no subsystems; reactions are grouped by the subsystem or pathway that their identifiers have in BiGG, VMH, KEGG or MetaCyc, so a group may be only a fragment of its pathway.
The model names genes by KEGG entries, such as efc:EFAU004_02585. These are probably homologs, not this organism's own genes.

1. Undecaprenyl-diphosphate phosphohydrolase, EC 3.6.1.27
   Bactoprenyl diphosphate + H2O -> Phosphate + 2 H+ + Undecaprenylphosphate  (cytosol)
   Genes: efc:EFAU004_02585 or cari:FNU76_10650 or efc:EFAU004_01067 or byl:A4V09_11710

2. Udpmurac(Oyl-L-Ala-D-Gamma-Glu-L-Lys-D-Ala-D-Ala):Undecaprenyl-Phosphate Phospho-N-Acetylmuramoyl-Pentapeptide-Transferase, EC 2.7.8.13
   Undecaprenylphosphate + UDPMurAc(oyl-L-Ala-D-gamma-Glu-L-Lys-D-Ala-D-Ala) <-> MurAc(oyl-L-Ala-D-gamma-Glu-L-Lys-D-Ala-D-Ala)-diphospho- undecaprenol + UMP  (cytosol)
   Genes: efc:EFAU004_00766

3. Udp-N-Acetylmuramoyl-L-Alanyl-Gamma-D-Glutamyl-Meso-2,6-Diaminopimeloyl-D-Alanyl-D-Alanine:Undecaprenyl-Phosphate Phospho-N-Acetylmuramoyl-Pentapeptide-Transferase, EC 2.7.8.13
   UDP-N-acetylmuramoyl-L-alanyl-D-glutamyl-6-carboxy-L-lysyl-D-alanyl- D-alanine + Undecaprenylphosphate <-> Undecaprenyl-diphospho-N-acetylmuramoyl-L-alanyl-D-glutamyl-meso-2-6-diaminopimeloyl-D-alanyl-D-alanine + UMP  (cytosol)
   Genes: efc:EFAU004_00766

4. Udp-N-Acetyl-D-Glucosamine:Undecaprenyl-Diphospho-N-Acetylmuramoyl-L-Alanyl-Gamma-D-Glutamyl-Meso-2,6-Diaminopimeloyl-D-Alanyl-D-Alanine 4-Beta-N-Acetylglucosaminlytransferase, EC 2.4.1.227
   Undecaprenyl-diphospho-N-acetylmuramoyl-L-alanyl-D-glutamyl-meso-2-6-diaminopimeloyl-D-alanyl-D-alanine + UDP-N-acetylglucosamine <-> Undecaprenyl-diphospho-N-acetylmuramoyl--N-acetylglucosamine-L-ala-D-glu-meso-2-6-diaminopimeloyl-D-ala-D-ala + UDP  (cytosol)
   Genes: efc:EFAU004_00768

5. Udp-N-Acetyl-D-Glucosamine:N-Acetyl-Alpha-D-Muramyl(Oyl-L-Ala-Gamma-D-Glu-L-Lys-D-Ala-D-Ala)-Diphosphoundecaprenol 4-Beta-N-Acetylglucosaminlytransferase, EC 2.4.1.227
   UDP-N-acetylglucosamine + MurAc(oyl-L-Ala-D-gamma-Glu-L-Lys-D-Ala-D-Ala)-diphospho- undecaprenol <-> Undecaprenyl-diphospho-N-acetylmuramoyl-(N-acetylglucosamine)-L-alanyl-gamma-D-glutamyl-L-lysyl-D-alanyl-D-alanine + UDP  (cytosol)
   Genes: efc:EFAU004_00768

6. Udp-N-Acetylmuramoyl-L-Alanyl-D-Glutamate:L-Lysine Gamma-Ligase (Adp-Forming), EC 6.3.2.7
   UDP-N-acetylmuramoyl-L-alanyl-D-glutamate + ATP + L-Lysine -> UDP-N-acetylmuramoyl-L-alanyl-D-glutamyl-L-lysine + ADP + Phosphate + H+  (cytosol)
   Genes: efc:EFAU004_02569

7. Udp-N-Acetylmuramoyl-L-Alanyl-D-Glutamyl-L-Lysine:Alanyl-D-Alanine Ligase (Adp-Forming), EC 6.3.2.10
   UDP-N-acetylmuramoyl-L-alanyl-D-glutamyl-L-lysine + ATP + Ala-Ala <-> UDP-N-acetylmuramoyl-L-alanyl-D-glutamyl-L-lysyl-D-alanyl-D-alanine + ADP + Phosphate + H+  (cytosol)
   Genes: efu:HMPREF0351_10179 or slac:SKTS_14590 or hmo:HM1_1592

8. UDP-N-acetylmuramoyl-L-alanyl-D-glutamate:L-lysine ligase, EC 6.3.2.7
   ATP + L-Lysine + UDP-N-acetylmuramoyl-L-alanyl-D-glutamate -> UDP-N-acetylmuramoyl-L-alanyl-gamma-D-glutamyl-L-lysine + ADP + Phosphate + H+  (cytosol)

9. UDP-N-acetylmuramoyl-L-alanyl-D-glutamyl-L-lysine:alanyl-D-alanine, EC 6.3.2.10
   ATP + Ala-Ala + UDP-N-acetylmuramoyl-L-alanyl-gamma-D-glutamyl-L-lysine -> UDPMurAc(oyl-L-Ala-D-gamma-Glu-L-Lys-D-Ala-D-Ala) + ADP + Phosphate + H+  (cytosol)

Genes: efc:EFAU004_00766, efu:HMPREF0351_10179, slac:SKTS_14590, hmo:HM1_1592, efc:EFAU004_02585, cari:FNU76_10650, efc:EFAU004_01067, byl:A4V09_11710, efc:EFAU004_02569, efc:EFAU004_00768